Heme synthesis in an organism or community that the file does not name
Subsystem of Leaf187 (apachecolab/GEM-Generation-Pipeline), a genome-scale metabolic model of an organism or community that the file does not name. It holds 8 reactions and 10 genes.

1. Glutamate-1-semialdehyde aminotransferase (G1SAT), EC 5.4.3.8
   L-Glutamate 1-semialdehyde <-> 5-Amino-4-oxopentanoate  (cytosol)
   Genes: WP_055966719.1 or WP_055968728.1

2. Porphobilinogen synthase (PPBNGS), EC 4.2.1.24
   2 5-Amino-4-oxopentanoate -> 2 H_2O + H+ + Porphobilinogen  (cytosol)
   Genes: WP_023468970.1

3. Hydroxymethylbilane synthase (HMBS), EC 2.5.1.61, 4.3.1.8
   H_2O + 4 Porphobilinogen -> Hydroxymethylbilane + 4 Ammonium  (cytosol)
   Genes: WP_023468972.1

4. Uroporphyrinogen-III synthase (UPP3S), EC 4.2.1.75
   Hydroxymethylbilane -> H_2O + Uroporphyrinogen III  (cytosol)
   Genes: WP_055968729.1

5. Uroporphyrinogen decarboxylase (uroporphyrinogen III) (UPPDC1), EC 4.1.1.37
   4 H+ + Uroporphyrinogen III -> 4 CO_2 + Coproporphyrinogen III  (cytosol)
   Genes: WP_023467354.1

6. Coproporphyrinogen oxidase (O2 required) (CPPPGO), EC 1.3.3.3
   Coproporphyrinogen III + 2 H+ + O_2 -> 2 CO_2 + 2 H_2O + Protoporphyrinogen IX  (cytosol)
   Genes: WP_055966950.1

7. Protoporphyrinogen oxidase (aerobic) (PPPGO), EC 1.3.3.4
   1.5 O_2 + Protoporphyrinogen IX -> 3 H_2O + Protoporphyrin  (cytosol)
   Genes: WP_023469515.1 or WP_055967016.1

8. Heme B synthesis reaction (FCLT_2), EC 4.99.1.1
   Iron (II) + Protoporphyrin -> 2 H+ + Protoheme  (cytosol)
   Genes: WP_023467355.1

Genes: WP_055966950.1, WP_023467355.1, WP_055966719.1, WP_055968728.1, WP_023468972.1, WP_023468970.1, WP_023469515.1, WP_055967016.1, WP_055968729.1, WP_023467354.1